Lysine Biosynthesis (SMP0385437)

Organism: [Clostridium] symbiosum ATCC 14940
Category: Metabolite Pathway / Metabolic
Propagated by homology from SMP0000794

Summary
Lysine is biosynthesized from L-aspartic acid. L-Aspartic acid can be incorporated into the cell through various methods: C4 dicarboxylate/orotate:H+ symporter, glutamate/aspartate:H+ symporter GltP, dicarboxylate transporter, C4 dicarboxylate/C4 monocarboxylate transporter DauA, and glutamate/aspartate ABC transporter. L-Aspartic acid is phosphorylated by an ATP-driven aspartate kinase resulting in ADP and L-aspartyl-4-phosphate. L-Aspartyl-4-phosphate is then dehydrogenated through an NADPH-driven aspartate semialdehyde dehydrogenase resulting in a release of phosphate, NADP, and L-aspartic 4-semialdehyde (involved in methionine biosynthesis). L-Aspartic 4-semialdehyde interacts with a pyruvic acid through a 4-hydroxy-tetrahydrodipicolinate synthase resulting in a release of hydrogen ion, water, and (2S,4S)-4-hydroxy-2,3,4,5-tetrahydrodipicolinate. The latter compound is then reduced by an NADPH-driven 4-hydroxy-tetrahydrodipicolinate reductase resulting in a release of water, NADP, and (S)-2,3,4,5-tetrahydrodipicolinate, This compound interacts with succinyl-CoA and water through a tetrahydrodipicolinate succinylase resulting in a release of coenzyme A and N-succinyl-2-amino-6-ketopimelate. This compound interacts with L-glutamic acid through an N-succinyldiaminopimelate aminotransferase resulting in oxoglutaric acid and N-succinyl-L,L-2,6-diaminopimelate. The latter compound is then desuccinylated by reacting with water through an N-succinyl-L-diaminopimelate desuccinylase resulting in a succinic acid and L,L-diaminopimelate. This compound is then isomerized through a diaminopimelate epimerase resulting in a meso-diaminopimelate (involved in peptidoglycan biosynthesis I). This compound is then decarboxylated by a diaminopimelate decarboxylase resulting in a release of carbon dioxide and L-lysine. L-Lysine is then incorporated into the lysine degradation pathway. Lysine also regulates its own biosynthesis by repressing dihydrodipicolinate synthase and also by repressing lysine-sensitive aspartokinase 3. Diaminopielate is a precursor for lysine as well as other cell wall components. Synthesis of lysine starts by converting L-aspartic acid (L-aspartate) to L-Aspartyl-4-phosphate by aspartate kinase. L-Aspartyl-4-phosphate transforms to form L-aspartic 4-semialdehyde (L-aspartate semialdehyde) by aspartate semialdehyde dehydrogenase with NADPH. L-aspartic 4-semialdehyde can start the metabolic pathway of synthesis of methionine as well as synthesis of threonine. Aspartate kinase can be regulated by its end product: L-Lysine.